Cardiolipin Biosynthesis CL(i-13:0/18:0/18:0/22:0) (SMP0240037)

Organism: Homo sapiens
Category: Metabolite Pathway / Metabolic

Description:
Cardiolipin (CL) is an important component of the inner mitochondrial membrane where it constitutes about 20% of the total lipid composition. It is essential for the optimal function of numerous enzymes that are involved in mitochondrial energy metabolism (Wikipedia). Cardiolipin biosynthesis occurs mainly in the mitochondria, but there also exists an alternative synthesis route for CDP-diacylglycerol that takes place in the endoplasmic reticulum. This second route may supplement this pathway. All membrane-localized enzymes are coloured dark green in the image. First, dihydroxyacetone phosphate (or glycerone phosphate) from glycolysis is used by the cytosolic enzyme glycerol-3-phosphate dehydrogenase [NAD(+)] to synthesize sn-glycerol 3-phosphate. Second, the mitochondrial outer membrane enzyme glycerol-3-phosphate acyltransferase esterifies an acyl-group to the sn-1 position of sn-glycerol 3-phosphate to form 1-acyl-sn-glycerol 3-phosphate (lysophosphatidic acid or LPA). Third, the enzyme 1-acyl-sn-glycerol-3-phosphate acyltransferase converts LPA into phosphatidic acid (PA or 1,2-diacyl-sn-glycerol 3-phosphate) by esterifying an acyl-group to the sn-2 position of the glycerol backbone. PA is then transferred to the inner mitochondrial membrane to continue cardiolipin synthesis. Fourth, magnesium-dependent phosphatidate cytidylyltransferase catalyzes the conversion of PA into CDP-diacylglycerol. Fifth, CDP-diacylglycerol--glycerol-3-phosphate 3-phosphatidyltransferase synthesizes phosphatidylglycerophosphate (PGP). Sixth, phosphatidylglycerophosphatase and protein-tyrosine phosphatase dephosphorylates PGP to form phosphatidylglycerol (PG). Last, cardiolipin synthase catalyzes the synthesis of cardiolipin by transferring a phosphatidyl group from a second CDP-diacylglycerol to PG. It requires a divalent metal cation cofactor.

Reactions among these elements:
1. Dihydroxyacetone phosphate + NADH => Glycerol 3-phosphate + NAD; catalysed by Glycerol-3-phosphate dehydrogenase [NAD(+)], cytoplasmic (GPD1)
2. Isotridecanoyl-CoA + Glycerol 3-phosphate => Coenzyme A + LysoPA(i-13:0/0:0); catalysed by Glycerol-3-phosphate acyltransferase (GPAM)

Proteins:
Glycerol-3-phosphate dehydrogenase [NAD(+)], cytoplasmic (GPD1, P21695); 1-Acyl-sn-glycerol-3-phosphate acyltransferase epsilon (AGPAT5, Q9NUQ2); Phosphatidate cytidylyltransferase 2 (CDS2, O95674); CDP-diacylglycerol--glycerol-3-phosphate 3-phosphatidyltransferase, mitochondrial (PGS1, Q32NB8); Phosphatidylglycerophosphatase and protein-tyrosine phosphatase 1 (PTPMT1, Q8WUK0); Cardiolipin synthase (CRLS1, Q9UJA2); Glycerol-3-phosphate acyltransferase

Genes in the diagram:
GPAM

Metabolites:
CDP-DG(18:0/22:0); Coenzyme A; Cytidine monophosphate; Cytidine triphosphate; Dihydroxyacetone phosphate; Glycerol 3-phosphate; Hydrogen Ion; Isotridecanoyl-CoA; LysoPA(i-13:0/0:0); NAD; NADH; PG(16:0/16:0); Phosphate; Pyrophosphate; Stearoyl-CoA; Water

References:
PMID 16678169, PMID 21173190, PMID 22409430, PMID 18238778, PMID 16460752, PMID 24549054, PMID 7772607, PMID 14702039, PMID 17974005